Generic genome-scale metabolic model of Homo sapiens (QuantitativeBiology/ai-hackathon-humangem): Fructose and mannose metabolism
Organism: Homo sapiens
23 reactions and 27 genes.

- ATP + glyceraldehyde => ADP + D-glyceraldehyde 3-phosphate + H+ in the cytosol. ATP:D-glyceraldehyde 3-phosphotransferase (EC 2.7.1.28), no gene assigned. PMID 12125098.
- D-glucitol + NAD+ <=> glucose + H+ + NADH in the cytosol. Aldehyde Reductase (EC 1.1.1.21), no gene assigned. PMID 9537432.
- D-glucitol + NADP+ <=> glucose + H+ + NADPH in the cytosol. D-Glucitol:NADP+ 1-oxidoreductase (EC 1.1.1.21), encoded by AKR1B1.
- D-glucitol + NAD+ <=> fructose + H+ + NADH in the cytosol. D-Glucitol:NAD+ 2-oxidoreductase (EC 1.1.1.14), encoded by SORD.
- ATP + fructose => ADP + fructose-1-phosphate + H+ in the cytosol. ATP:D-fructose 1-phosphotransferase (EC 2.7.1.3), encoded by KHK. PMID 2996495, 7833921.
- DHAP + glyceraldehyde <=> fructose-1-phosphate in the cytosol. D-fructose 1-phosphate D-glyceraldehyde-3-phosphate-lyase (EC 4.1.2.13), encoded by ALDOC or ALDOB or ALDOA. PMID 5114731, 5655259, 6054986.
- ATP + fructose => ADP + fructose-3-phosphate + H+ in the cytosol. fructose phosphorylation (EC 2.7.1.-), encoded by FN3K or FGGY.
- ATP + fructose => ADP + fructose-6-phosphate + H+ in the cytosol. ATP:D-fructose 6-phosphotransferase (EC 2.7.1.1), encoded by HKDC1 or HK1 or HK2 or HK3. PMID 16906315, 7061426, 7150652, 8717435.
- ATP + fructose-6-phosphate => ADP + fructose-2,6-bisphosphate + H+ in the cytosol. 6-phosphofructo-2-kinase (fructose-6-phosphate) (EC 2.7.1.105), encoded by PFKFB4 or PFKFB2 or PFKFB1 or PFKFB3. PMID 7506254, 7688733.
- fructose-2,6-bisphosphate + H2O => fructose-6-phosphate + Pi in the cytosol. beta-D-fructose-2,6-bisphosphate 2-phosphohydrolase (EC 3.1.3.46, 3.1.3.11), encoded by TIGAR or PFKFB4 or PFKFB2 or PFKFB1 or PFKFB3. PMID 11245921, 12379646, 15170386, 15581487, 16316985, 2837207.
- fructose-6-phosphate <=> mannose-6-phosphate in the cytosol. D-mannose-6-phosphate aldose-ketose-isomerase (EC 5.3.1.8), encoded by MPI. PMID 10571009, 12231825, 15033941, 2085314, 7702210, 8381960.
- mannose-6-phosphate => mannose-1-phosphate in the cytosol. D-mannose 6-phosphate 1,6-phosphomutase (EC 5.4.2.8), encoded by PMM1 or PMM2. PMID 10593562, 12889654, 15361947.
- ATP + mannose-1-phosphate => ADP + D-mannose-1,6-bisphosphate + H+ in the cytosol. FAM20B glycosaminoglycan xylosylkinase (mannose-1-phosphate) (EC 2.7.1.-), encoded by FAM20B. PMID 10085245.
- GDP + H+ + mannose-1-phosphate => GDP-mannose + Pi in the cytosol. GDP:D-mannose-1-phosphate guanylyltransferase (EC 2.7.7.22, 2.7.7.13), encoded by GMPPA and GMPPB. PMID 13876695.
- GDP-mannose => GDP-4-dehydro-6-deoxy-D-mannose + H2O in the cytosol. GDP-alpha-D-mannose 4,6-hydro-lyase (GDP-4-dehydro-alpha-D-rhamnose-forming) (EC 4.2.1.47), encoded by GMDS. PMID 9893952.
- GDP-4-dehydro-6-deoxy-D-mannose + H+ + NADH => GDP-L-fucose + NAD+ in the cytosol. GDP-L-fucose:NADP+ 4-oxidoreductase (3,5-epimerizing) (EC 1.1.1.271), encoded by GFUS. PMID 10410995, 2428310, 9603974.
- GDP-4-dehydro-6-deoxy-D-mannose + H+ + NADPH => GDP-L-fucose + NADP+ in the cytosol. GDP-L-fucose:NADP+ 4-oxidoreductase (3,5-epimerizing) (EC 1.1.1.271), encoded by GFUS.
- GTP + H+ + mannose-1-phosphate => GDP-mannose + PPi in the cytosol. GTP:alpha-D-mannose-1-phosphate guanylyltransferase (EC 2.7.7.13), encoded by GMPPA and GMPPB. PMID 10025667, 8549746, 9451026.
- ATP + D-glucitol => ADP + H+ + sorbitol-3-phosphate in the cytosol. FAM20B glycosaminoglycan xylosylkinase (D-glucitol) (EC 2.7.1.-), encoded by FAM20B. PMID 2211634.
- 6-deoxy-L-galactose + ATP <=> ADP + H+ + L-fucose-1-phosphate in the cytosol. ATP:6-deoxy-L-galactose 1-phosphotransferase (EC 2.7.1.52), encoded by FCSK. PMID 12056818, 12413479.
- GTP + H+ + L-fucose-1-phosphate => GDP-L-fucose + PPi in the cytosol. GTP:beta-L-fucose-1-phosphate guanylyltransferase (EC 2.7.7.30), encoded by FPGT. PMID 5646162, 6251080.
- 6-deoxy-L-galactose => L-fuculose in the cytosol. L-fucose aldose-ketose-isomerase (EC 5.3.1.25), no gene assigned. PMID 457669, 5050937.
- ATP + mannose => ADP + H+ + mannose-6-phosphate in the cytosol. ATP:D-mannose 6-phosphotransferase (EC 2.7.1.1), encoded by HKDC1 or HK1 or HK2 or HK3. PMID 16906315, 7061426, 7150652, 8717435.

Genes: PFKFB4, PFKFB2, PFKFB1, PFKFB3, KHK, SORD, AKR1B1, FAM20B, FN3K, FGGY, HKDC1, HK1, HK2, HK3, ALDOC, ALDOB, ALDOA, MPI, PMM1, PMM2, GMPPA, GMPPB, GMDS, GFUS, FPGT, FCSK, TIGAR